Cardiolipin Biosynthesis CL(a-13:0/i-24:0/i-16:0/i-22:0) (SMP0048995, PW049903)

Organism: Homo sapiens
Category: Disease

Reactions
1. NADH + Dihydroxyacetone phosphate + Hydrogen Ion => NAD + Glycerol 3-phosphate; enzyme: Glycerol-3-phosphate dehydrogenase [NAD(+)], cytoplasmic (GPD1)
2. Anteisotridecanoyl-CoA + Glycerol 3-phosphate => Coenzyme A + LPA(a-13:0/0:0); enzyme: Glycerol-3-phosphate acyltransferase 1, mitochondrial (GPAM)
3. Isotetracosanoyl-CoA + LPA(a-13:0/0:0) => Coenzyme A + PA(a-13:0/i-24:0); enzyme: 1-acyl-sn-glycerol-3-phosphate acyltransferase epsilon (AGPAT5)
4. PA(a-13:0/i-24:0) + Cytidine triphosphate => CDP-DG(a-13:0/i-24:0) + Pyrophosphate; enzyme: Phosphatidate cytidylyltransferase 2 (CDS2); EC 2.7.7.41
5. CDP-DG(a-13:0/i-24:0) + Glycerol 3-phosphate => Cytidine monophosphate + PGP(a-13:0/i-24:0); enzyme: CDP-diacylglycerol--glycerol-3-phosphate 3-phosphatidyltransferase, mitochondrial (PGS1); EC 2.7.8.5
6. Water + PGP(a-13:0/i-24:0) => PG(a-13:0/i-24:0) + Phosphate; enzyme: Phosphatidylglycerophosphatase and protein-tyrosine phosphatase 1 (PTPMT1)
7. CDP-DG(i-16:0/i-22:0) + PG(a-13:0/i-24:0) => Cytidine monophosphate + CL(a-13:0/i-24:0/i-16:0/i-22:0); enzyme: Cardiolipin synthase (CRLS1)

Linked pathways
Glycolysis via Dihydroxyacetone phosphate

Proteins
Phosphatidate cytidylyltransferase 2 (CDS2, O95674); Cardiolipin synthase (CRLS1, Q9UJA2); CDP-diacylglycerol--glycerol-3-phosphate 3-phosphatidyltransferase, mitochondrial (PGS1, Q32NB8); Glycerol-3-phosphate acyltransferase 1, mitochondrial (GPAM, Q9HCL2); Glycerol-3-phosphate dehydrogenase [NAD(+)], cytoplasmic (GPD1, P21695); Phosphatidylglycerophosphatase and protein-tyrosine phosphatase 1 (PTPMT1, Q8WUK0); 1-acyl-sn-glycerol-3-phosphate acyltransferase epsilon (AGPAT5, Q9NUQ2)

Metabolites
Anteisotridecanoyl-CoA; CDP-DG(a-13:0/i-24:0); CDP-DG(i-16:0/i-22:0); CL(a-13:0/i-24:0/i-16:0/i-22:0); Coenzyme A; Cytidine monophosphate; Cytidine triphosphate; Dihydroxyacetone phosphate; Glycerol 3-phosphate; Hydrogen Ion; Isotetracosanoyl-CoA; LPA(a-13:0/0:0); NAD; NADH; PA(a-13:0/i-24:0); PG(a-13:0/i-24:0); PGP(a-13:0/i-24:0); Phosphate; Pyrophosphate; Water

Summary
Cardiolipin (CL) is an important component of the inner mitochondrial membrane where it constitutes about 20% of the total lipid composition. It is essential for the optimal function of numerous enzymes that are involved in mitochondrial energy metabolism. (Wikipedia) Cardiolipin biosynthesis occurs mainly in the mitochondria, but there also exists an alternative synthesis route for CDP-diacylglycerol that takes place in the endoplasmic reticulum. This second route may supplement this pathway. All membrane-localized enzymes are coloured dark green in the image. First, dihydroxyacetone phosphate (or glycerone phosphate) from glycolysis is used by the cytosolic enzyme glycerol-3-phosphate dehydrogenase [NAD(+)] to synthesize sn-glycerol 3-phosphate. Second, the mitochondrial outer membrane enzyme glycerol-3-phosphate acyltransferase esterifies an acyl-group to the sn-1 position of sn-glycerol 3-phosphate to form 1-acyl-sn-glycerol 3-phosphate (lysophosphatidic acid or LPA). Third, the enzyme 1-acyl-sn-glycerol-3-phosphate acyltransferase converts LPA into phosphatidic acid (PA or 1,2-diacyl-sn-glycerol 3-phosphate) by esterifying an acyl-group to the sn-2 position of the glycerol backbone. PA is then transferred to the inner mitochondrial membrane to continue cardiolipin synthesis. Fourth, magnesium-dependent phosphatidate cytidylyltransferase catalyzes the conversion of PA into CDP-diacylglycerol. Fifth, CDP-diacylglycerol--glycerol-3-phosphate 3-phosphatidyltransferase synthesizes phosphatidylglycerophosphate (PGP). Sixth, phosphatidylglycerophosphatase and protein-tyrosine phosphatase dephosphorylates PGP to form phosphatidylglycerol (PG). Last, cardiolipin synthase catalyzes the synthesis of cardiolipin by transferring a phosphatidyl group from a second CDP-diacylglycerol to PG. It requires a divalent metal cation cofactor. Newly synthesized cardiolipins undergo remodeling, a process carried out by the enzyme tafazzin. A mutated tafazzin gene disrupts this post-synthetic remodeling and causes Barth syndrome (BTHS), an X-linked human disease (PMID: 16973164). BTHS patients seem to lack acyl specificity and consequently, many potential cardiolipin species can exist (PMID: 16226238).

References
PMID 16678169, PMID 21173190, PMID 22409430, PMID 18238778, PMID 16460752, PMID 24549054, PMID 7772607, PMID 14702039, PMID 17974005